lane122s000517_bin.1.p (franciscozorrilla/soil_auxo): Transport, Outer Membrane
Organism: an organism or community that the file does not name
9 reactions and 1 gene.
The model file names no subsystems; reactions are grouped by the subsystem or pathway that their identifiers have in BiGG, VMH, KEGG or MetaCyc, so a group may be only a fragment of its pathway.

1. 2 5 diketo D gluconate transport via diffusion  extracellular to periplasm
   2,5-diketo-D-gluconate [extracellular space] ⇌ 2,5-diketo-D-gluconate [periplasm]

2. 3-methylbutanoic acid transport via diffusion (extracellular to periplasm)
   3-Methylbutanoic acid [extracellular space] ⇌ 3-Methylbutanoic acid [periplasm]
   Genes: NODE_1_length_871958_cov_52_655330_413

3. L oxoproline transport via diffusion  extracellular
   5-Oxoproline [extracellular space] ⇌ 5-Oxoproline [periplasm]

4. Benzoate transport via diffusion (extracellular to periplasm)
   Benzoate [extracellular space] ⇌ Benzoate [periplasm]
   Genes: NODE_1_length_871958_cov_52_655330_413

5. Cromate transport via diffusion (extracellular to periplasm)
   Chromate [extracellular space] ⇌ Chromate [periplasm]
   Genes: NODE_1_length_871958_cov_52_655330_413

6. Guanine transport via diffusion (extracellular to periplasm)
   Guanine [extracellular space] ⇌ Guanine [periplasm]
   Genes: NODE_1_length_871958_cov_52_655330_413

7. Cytosine transport in via diffusion
   5-Methylcytosine [extracellular space] ⇌ 5-Methylcytosine [periplasm]

8. Oxalate:Formate antiporter (extracellular to periplasm)
   Oxalate [extracellular space] ⇌ Oxalate [periplasm]
   Genes: NODE_1_length_871958_cov_52_655330_413

9. Propanol transport via diffusion (extracellular to periplasm)
   1-Propanol [extracellular space] ⇌ 1-Propanol [periplasm]
   Genes: NODE_1_length_871958_cov_52_655330_413